1,3-dimethylbenzene degradation to 3-methylbenzoate in an organism or community that the file does not name
Subsystem of R_gnavus (DriesClose/Validation-PaRMMoSaHN), a genome-scale metabolic model of an organism or community that the file does not name. It holds 9 reactions and 3 genes.

- H2O + NAD + p-Hydroxybenzaldehyde <=> 2 H+ + NADH + 4-Hydroxybenzoate in the cytosol. 4-hydroxybenzaldehyde:NAD+ oxidoreductase (EC 1.2.1.28), no gene assigned.
- H2O + NAD + Benzaldehyde <=> 2 H+ + NADH + Benzoate in the cytosol. Benzaldehyde:NAD+ oxidoreductase (EC 1.2.1.28), encoded by BPNJPA_14555.
- H+ + NADH + Cyclohexanone <=> NAD + Hexalin in the cytosol. cyclohexanol:NAD+ oxidoreductase (EC 1.1.1.245), encoded by BPNJPA_13370.
- NAD + 2-phenylethanol <=> H+ + NADH + alpha-Tolualdehyde in the cytosol. Phenylethylalcohol:NAD+ oxidoreductase (EC 1.1.1.1), encoded by BPNJPA_00800.
- NAD + Tyrosol <=> H+ + NADH + 4-Hydroxyphenylacetaldehyde in the cytosol. 4-Hydroxyphenylethanol:NAD+ oxidoreductase (EC 1.1.1.1), encoded by BPNJPA_00800.
- H2O + NADP + p-Tolualdehyde <=> 2 H+ + NADPH + Toluate in the cytosol. p-Methylbenzaldehyde:NADP+ oxidoreductase (EC 1.2.1.7), encoded by BPNJPA_14555.
- H2O + NADP + o-Tolualdehyde <=> 2 H+ + NADPH + o-Toluate in the cytosol. rxn03934 (EC 1.2.1.7), encoded by BPNJPA_14555.
- H2O + NADP + m-Tolualdehyde <=> 2 H+ + NADPH + m-toluate in the cytosol. rxn03935 (EC 1.2.1.7), encoded by BPNJPA_14555.
- H2O + NAD + 3-Hydroxybenzaldehyde <=> 2 H+ + NADH + 3-Hydroxybenzoate in the cytosol. 3-hydroxybenzaldehyde:NAD+ oxidoreductase (EC 1.2.1.28), no gene assigned.